Cardiolipin Biosynthesis CL(14:1(9Z)/16:1(11Z)/16:1(11Z)/22:1(11Z)) (PW011104)

Organism: Saccharomyces cerevisiae S288C
Source: YMDB

Proteins:
Probable 1-acyl-sn-glycerol-3-phosphate acyltransferase (SLC1, YDL052C, P33333); Glycerol-3-phosphate O-acyltransferase 1 (GPT1, YBL011W, P32784); Glycerol-3-phosphate O-acyltransferase 2 (GPT2, YKR067W, P36148); Lysophospholipid acyltransferase (ALE1, YOR175C, Q08548); CDP-diacylglycerol--glycerol-3-phosphate 3-phosphatidyltransferase (PGS1, YCL004W, P25578); Phosphatidate cytidylyltransferase (CDS1, YBR029C, P38221); Cardiolipin synthase (CRD1, YDL142C, Q07560); Lipase 5 (TGL5, YOR081C, Q12043); Lipase 4 (TGL4, YKR089C, P36165); Phosphatidylglycerophosphatase GEP4, mitochondrial (GEP4, YHR100C, P38812); Taz1p (N1NWI7); Cld1p (N1P9W4); Mitochondrial distribution and morphology protein 35 (MDM35, YKL053C-A, O60200); Mitochondrial distribution and morphology protein 10 (MDM10, YAL010C, P18409); Maintenance of mitochondrial morphology protein 1 (MMM1, YLL006W, P41800); Mitochondrial distribution and morphology protein 34 (MDM34, YGL219C, P53083); Phosphatidate cytidylyltransferase, mitochondrial (TAM41, YGR046W, P53230); Protein UPS1, mitochondrial (UPS1, YLR193C, Q05776); Lysophosphatidic acid:oleoyl-CoA acyltransferase 1 (LOA1, YPR139C, Q06508); Mitochondrial distribution and morphology protein 12 (MDM12, YOL009C, Q92328)

Metabolites:
Coenzyme A; Glycerol 3-phosphate; Pyrophosphate; LPA(16:0/0:0); Cytidine triphosphate; Palmityl-CoA; Dihydroxyacetone phosphate; Cytidine monophosphate; NADPH; NADP; hexadec-2-enoyl-CoA; palmitoyl-CoA; hydron; water; phosphate; PA(16:0/16:1(9Z)); CL(14:1(9Z)/16:1(11Z)/16:1(11Z)/22:1(11Z)); 1-MLCL(0:0/16:0/16:0/16:0); 2-MLCL(16:0/16:0/16:0/0:0); CDP-DG(14:1(9Z)/16:1(11Z)); CDP-DG(16:0/16:0); PA(14:1(9Z)/16:1(11Z)); PGP(14:1(9Z)/16:1(11Z)); PG(14:1(9Z)/16:1(11Z)); Glycerone phosphate

Reactions of these enzymes among the pathway's metabolites:
1. PA(14:1(9Z)/16:1(11Z)) + Hydrogen Ion + Cytidine triphosphate => Pyrophosphate + CDP-DG(14:1(9Z)/16:1(11Z)); enzyme: Phosphatidate cytidylyltransferase (CDS1), Phosphatidate cytidylyltransferase, mitochondrial (TAM41)
2. CDP-DG(14:1(9Z)/16:1(11Z)) + Glycerol 3-phosphate => PGP(14:1(9Z)/16:1(11Z)) + Hydrogen Ion + Cytidine monophosphate; enzyme: CDP-diacylglycerol--glycerol-3-phosphate 3-phosphatidyltransferase (PGS1)
3. PGP(14:1(9Z)/16:1(11Z)) + Water => Phosphate + PG(14:1(9Z)/16:1(11Z)); enzyme: Phosphatidylglycerophosphatase GEP4, mitochondrial (GEP4)
4. PG(14:1(9Z)/16:1(11Z)) + CDP-DG(16:0/16:0) => Cytidine monophosphate + Hydrogen Ion + CL(14:1(9Z)/16:1(11Z)/16:1(11Z)/22:1(11Z)); enzyme: Cardiolipin synthase (CRD1)
5. CL(14:1(9Z)/16:1(11Z)/16:1(11Z)/22:1(11Z)) => 1-MLCL(0:0/16:0/16:0/16:0); enzyme: Cld1p (N1P9W4)
6. 2-MLCL(16:0/16:0/16:0/0:0) => CL(14:1(9Z)/16:1(11Z)/16:1(11Z)/22:1(11Z)); enzyme: Taz1p (N1NWI7)